One subsystem of . (ModelSEED/MicrobiomeNotebooks), a genome-scale metabolic model of an organism or community that the file does not name: 4 reactions and 2 genes.
The model file names no subsystems; reactions are grouped by the subsystem or pathway that their identifiers have in BiGG, VMH, KEGG or MetaCyc, so a group may be only a fragment of its pathway.

reaction | equation | compartment | EC | gene rule | PMID
rxn02527 | NADH + H+ + Butanal -> NAD + n-Butanol | cytosol | 1.1.1.- | OLPOLE_03420 | -
(R,R)-Butane-2,3-diol:NAD+ oxidoreductase | NAD + BDOH <-> NADH + H+ + (-)-acetoin | cytosol | 1.1.1.4 | OLPOLE_18535 | -
(E)-Glutaconate CoA-transferase | Acetyl-CoA + H+ + 2-Hydroxyglutarate -> Acetate + 2-Hydroxyglutaryl-CoA | cytosol | 2.8.3.12 | - | -
rxn02768 | 2-Hydroxyglutaryl-CoA -> Glutaconyl-1-CoA + H2O | cytosol | 4.2.1.-, 4.2.1.167 | - | -

Subsystem: Butanoate metabolism